Organism: Mus musculus
Category: Metabolic

Summary
A triglyceride (TG, triacylglycerol, TAG, or triacylglyceride) is an ester derived from glycerol and three fatty acids. Triglycerides are the main constituents of body fat in humans and other animals, as well as vegetable fat. They are also present in the blood to enable the bidirectional transference of adipose fat and blood glucose from the liver, and are a major component of human skin oils (Wikipedia). De novo biosynthesis of triglycerides is also known as the phosphatidic acid pathway, and it is mainly associated with the liver and adipose tissue. All membrane-localized enzymes are coloured dark green in the image. First, dihydroxyacetone phosphate (or glycerone phosphate) from glycolysis is used by the cytosolic enzyme glycerol-3-phosphate dehydrogenase [NAD(+)] to synthesize sn-glycerol 3-phosphate. Second, the mitochondrial outer membrane enzyme glycerol-3-phosphate acyltransferase esterifies an acyl-group to the sn-1 position of sn-glycerol 3-phosphate to form 1-acyl-sn-glycerol 3-phosphate (lysophosphatidic acid or LPA). The next three steps are localized to the endoplasmic reticulum membrane. The enzyme 1-acyl-sn-glycerol-3-phosphate acyltransferase converts LPA into phosphatidic acid (1,2-diacyl-sn-glycerol 3-phosphate) by esterifying an acyl-group to the sn-2 position of the glycerol backbone. Next, magnesium-dependent phosphatidate phosphatase catalyzes the conversion of phosphatidic acid into diacylglycerol. Last, the enzyme diacylglycerol O-acyltransferase synthesizes triacylglycerol from diacylglycerol and a fatty acyl-CoA.

Proteins
Diacylglycerol O-acyltransferase 1 (Dgat1, Q9Z2A7); Glycerol-3-phosphate acyltransferase 1, mitochondrial (Gpam, Q61586); Phosphatidate phosphatase LPIN1 (Lpin1, Q91ZP3); 1-acyl-sn-glycerol-3-phosphate acyltransferase beta (Agpat2, Q8K3K7); Glycerol-3-phosphate dehydrogenase [NAD(+)], cytoplasmic (Gpd1, P13707)

Metabolites
Coenzyme A; DG(20:0/15:0/0:0); Dihydroxyacetone phosphate; Eicosanoyl-CoA; Glycerol 3-phosphate; Hydrogen Ion; Isotridecanoyl-CoA; LPA(20:0/0:0); NAD; NADH; PA(20:0/15:0); Pentadecanoyl-CoA; Phosphate; TG(20:0/15:0/i-13:0); Water

Steps
1. NADH + Dihydroxyacetone phosphate + Hydrogen Ion => NAD + Glycerol 3-phosphate; enzyme: Glycerol-3-phosphate dehydrogenase [NAD(+)], cytoplasmic (Gpd1)
2. Eicosanoyl-CoA + Glycerol 3-phosphate => Coenzyme A + LPA(20:0/0:0); enzyme: Glycerol-3-phosphate acyltransferase 1, mitochondrial (Gpam)
3. Transport: LPA(20:0/0:0) [Mitochondrial Outer Membrane] => LPA(20:0/0:0) [Endoplasmic Reticulum Membrane]
4. LPA(20:0/0:0) + Pentadecanoyl-CoA => Coenzyme A + PA(20:0/15:0); enzyme: 1-acyl-sn-glycerol-3-phosphate acyltransferase beta (Agpat2)
5. Water + PA(20:0/15:0) => DG(20:0/15:0/0:0) + Phosphate; enzyme: Phosphatidate phosphatase LPIN1 (Lpin1)
6. DG(20:0/15:0/0:0) + Isotridecanoyl-CoA => Coenzyme A + TG(20:0/15:0/i-13:0); enzyme: Diacylglycerol O-acyltransferase 1 (Dgat1)

Linked pathways
Glycolysis via Dihydroxyacetone phosphate

Pathway: De Novo Triacylglycerol Biosynthesis TG(20:0/15:0/i-13:0) (SMP0101831, PW102871)